One subsystem of AGORA2 Salmonella enterica subsp enterica serovar Enteritidis str 576709, a genome-scale metabolic model of Salmonella enterica subsp enterica serovar Enteritidis str 576709, version 2.01: 34 reactions and 40 genes.

reaction | equation | compartment | EC | gene rule | PMID
acyl-CoA dehydrogenase (Isobutiryl-CoA) | 2 isobutyryl-CoA(4-) + O2 -> 2 2-Methylprop-2-enoyl-CoA + 2 H2O | cytosol | 1.3.8.1 | SEEE6709_RS32245 | -
2-Methylpropanoyl-coa[c]:(acceptor) 2,3-oxidoreductase | FAD + isobutyryl-CoA(4-) <-> 2-Methylprop-2-enoyl-CoA + FADH2 | cytosol | 1.3.8.1, 1.3.8.7, 1.3.99.12 | SEEE6709_RS27015 | -
(2S)-alpha-Leucine 2,3-aminomutase | L-leucine <-> (3R)-beta-Leucine | cytosol | - | SEEE6709_RS33960 | -
dihydroxy-acid dehydratase (2,3-dihydroxy-3-methylbutanoate) | (R)-2,3-Dihydroxy-3-methylbutanoate -> 3-methyl-2-oxobutanoate + H2O | cytosol | 4.2.1.9 | 887063.3.2838.peg or 887063.3.803.peg | -
3-methyl-2-oxobutanoate synthase | 3-Carboxy-3-hydroxy-4-methylpentanoate + CoA + H+ <-> 3-methyl-2-oxobutanoate + Acetyl-CoA + H2O | cytosol | 2.3.3.13, 4.1.3.12 | 887063.3.3012.peg | -
Valine Transaminase | 2-Oxoglutarate + L-valine <-> 3-methyl-2-oxobutanoate + L-glutamate | cytosol | 2.6.1.42, 2.6.1.6 | 887063.3.2839_18.peg | -
Valine-pyruvate aminotransferase, reversible | Pyruvate + L-valine <-> 3-methyl-2-oxobutanoate + L-alanine | cytosol | 2.6.1.66 | 887063.3.951.peg | -
Isoleucine Transaminase | 2-Oxoglutarate + L-isoleucine <-> 3-methyl-2-oxopentanoate + L-glutamate | cytosol | 2.6.1.42 | 887063.3.2839_18.peg | -
2-oxoisovalerate dehydrogenase (acylating; 3-methyl-2-oxopentanoate) | 3-methyl-2-oxopentanoate + CoA + NAD+ -> 2-methylbutanoyl-CoA(4-) + CO2 + NADH | cytosol | 1.2.1.25 | - | -
(S)-2-methylbutanoyl-coa[c]:acceptor 2,3-oxidoreductase | 2-methylbutanoyl-CoA(4-) + FAD <-> 2-methylcrotonoyl-CoA(4-) + FADH2 | cytosol | 1.3.8.1, 1.3.8.7, 1.3.99.12 | SEEE6709_RS27015 | -
(S)-2-methylbutanoyl-CoA:oxygen 2,3-oxidoreductase | 2 2-methylbutanoyl-CoA(4-) + O2 -> 2 2-methylcrotonoyl-CoA(4-) + 2 H2O | cytosol | 1.3.8.1 | SEEE6709_RS32245 | -
Leucine Transaminase | 2-Oxoglutarate + L-leucine <-> 4-methyl-2-oxopentanoate + L-glutamate | cytosol | 2.6.1.42, 2.6.1.6, 2.6.1.67 | 887063.3.2839_18.peg | -
2-oxoisovalerate dehydrogenase (acylating; 4-methyl-2-oxopentaoate) | 4-methyl-2-oxopentanoate + CoA + NAD+ <-> CO2 + Isovaleryl-CoA + NADH | cytosol | 1.2.1.25 | - | -
3 hydroxyisobutyrate dehydrogenase | 3-hydroxy-2-methylpropanoate + NAD+ -> 2-methyl-3-oxopropanoate + H+ + NADH | cytosol | 1.1.1.31 | SEEE6709_RS33570 or SEEE6709_RS37205 | -
(2R,3S)-3-methylmalate:NAD+ oxidoreductase | D-erythro-3-Methylmalate + NAD+ -> 2-Oxobutanoate + CO2 + NADH | cytosol | - | 887063.3.3011.peg | -
(S)-2-Aceto-2-hydroxybutanoate pyruvate-lyase (carboxylating) | 2-Oxobutanoate + Hydroxy ethyl Thiamin diphosphate <-> (S)-2-Aceto-2-hydroxybutanoate + Thiamine diphosphate | cytosol | 2.2.1.6 | 887063.3.2840_7.peg or 887063.3.2841_6.peg or 887063.3.3014_6.peg or 887063.3.3015_7.peg or 887063.3.3815_6.peg or 887063.3.3816_7.peg | -
(S)-2-Aceto-2-hydroxybutanoate isomerase | (S)-2-Aceto-2-hydroxybutanoate <-> (R)-3-Hydroxy-3-methyl-2-oxopentanoate | cytosol | 1.1.1.86, 5.4.99.3 | (WP_000024943.1 or SEEE6709_RS37550) or (SEEE6709_RS37550 or WP_000024943.1) | -
(R)-2,3-Dihydroxy-3-methylpentanoate:NADP+ oxidoreductase | (R)-2,3-Dihydroxy-3-methylpentanoate + NADP+ <-> (R)-3-Hydroxy-3-methyl-2-oxopentanoate + H+ + NADPH | cytosol | 1.1.1.86 | (WP_000024943.1 or SEEE6709_RS37550) or (WP_000024943.1 or SEEE6709_RS37550) | -
ketol-acid reductoisomerase (2-Acetolactate) | (S)-2-Aceto-2-hydroxybutanoate + H+ + NADPH <-> (R)-2,3-Dihydroxy-3-methylpentanoate + NADP+ | cytosol | 1.1.1.86 | 887063.3.2833.peg | -
Dihydroxy-acid dehydratase (2,3-dihydroxy-3-methylpentanoate) | (R)-2,3-Dihydroxy-3-methylpentanoate -> 3-methyl-2-oxopentanoate + H2O | cytosol | 4.2.1.9 | 887063.3.2838.peg or 887063.3.803.peg | -
pyruvatethiamin diphosphate acetaldehydetransferase | H+ + Pyruvate + Thiamine diphosphate -> CO2 + Hydroxy ethyl Thiamin diphosphate | cytosol | 2.2.1.6 | SEEE6709_RS33460 or ((SEEE6709_RS42010 or WP_001563086.1 or SEEE6709_RS37585 or SEEE6709_RS38425) and (SEEE6709_RS42005 or SEEE6709_RS37590 or SEEE6709_RS38420)) or (WP_000003851.1 or SEEE6709_RS38610) or WP_000168439.1 or SEEE6709_RS33460 | -
2-Acetolactate pyruvate-lyase (carboxylating) | (S)-2-Acetolactate + Thiamine diphosphate <-> Hydroxy ethyl Thiamin diphosphate + Pyruvate | cytosol | 2.2.1.6 | 887063.3.2840_7.peg or 887063.3.2841_6.peg or 887063.3.3014_6.peg or 887063.3.3015_7.peg or 887063.3.3815_6.peg or 887063.3.3816_7.peg | -
acetolactate synthase | H+ + 2 Pyruvate -> (S)-2-Acetolactate + CO2 | cytosol | 2.2.1.6 | WP_000168439.1 | -
(S)-2-Acetolactate isomerase | (S)-2-Acetolactate <-> 2-Oxo-3-hydroxyisovalerate | cytosol | 5.4.99.3, 1.1.1.86 | 887063.3.2833.peg | -
ketol-acid reductoisomerase (2,3-dihydroxy-3-methylbutanoate) | (R)-2,3-Dihydroxy-3-methylbutanoate + NADP+ <-> 2-Oxo-3-hydroxyisovalerate + H+ + NADPH | cytosol | 1.1.1.86 | 887063.3.2833.peg | -
ketol-acid reductoisomerase (2,3-dihydroxy-3-methylbutanoate) | (R)-2,3-Dihydroxy-3-methylbutanoate + NADP+ <-> (S)-2-Acetolactate + H+ + NADPH | cytosol | 1.1.1.86 | 887063.3.2833.peg | -
Lipoamide synthase | S-Acetyldihydrolipoamide + Thiamine diphosphate -> Hydroxy ethyl Thiamin diphosphate + lipoamide | cytosol | 1.2.4.1 | WP_000003851.1 or SEEE6709_RS38610 | -
3-isopropylmalate dehydrogenase (EC 1.1.1.85) | 3-Carboxy-2-hydroxy-4-methylpentanoate + NAD+ <-> 3-Carboxy-4-methyl-2-oxopentanoate + H+ + NADH | cytosol | 1.1.1.85 | 887063.3.3011.peg | -
2-Oxo-4-methyl-3-carboxypentanoate decarboxylation | 3-Carboxy-4-methyl-2-oxopentanoate + H+ -> 4-methyl-2-oxopentanoate + CO2 | cytosol | 1.1.1.85 | - | -
3-isopropylmalate dehydratase | 3-Carboxy-2-hydroxy-4-methylpentanoate <-> 2-Isopropylmaleate + H2O | cytosol | 4.2.1.33 | 887063.3.1698_16.peg or 887063.3.1699_15.peg or 887063.3.3009_16.peg or 887063.3.3010_15.peg | -
2-isopropylmalate hydratase | 2-Isopropylmaleate + H2O <-> 3-Carboxy-3-hydroxy-4-methylpentanoate | cytosol | 4.2.1.33 | 887063.3.1698_16.peg or 887063.3.1699_15.peg or 887063.3.3009_16.peg or 887063.3.3010_15.peg | -
2-Methylacetyl-CoA thiolase | 2-methylacetoacetyl-CoA(4-) + CoA -> Acetyl-CoA + Propanoyl-CoA | cytosol | 2.3.1.16 | WP_000438783.1 or SEEE6709_RS37210 or WP_001248128.1 or SEEE6709_RS33565 | -
(2R,3S)-2-methylmalyl-CoA hydro-lyase (2-methylfumaryl-CoA-forming) | L-erythro-3-Methylmalyl-CoA <-> H2O + H+ + Mesaconyl-CoA | cytosol | - | SEEE6709_RS37205 or SEEE6709_RS33570 | -
methylmalonate-semialdehyde dehydrogenase (propanol) | CoA + NAD+ + Propanal -> H+ + NADH + Propanoyl-CoA | cytosol | 1.2.1.27 | SEEE6709_RS36280 | -

Subsystem: Valine, leucine, and isoleucine metabolism